585528.19 (emmamglass/bacterialvaginosis_interactions): Valine, leucine and isoleucine biosynthesis
Organism: Gardnerella vaginalis ATCC 14018 = JCM 11026
3 reactions and 3 genes.
The model file names no subsystems; reactions are grouped by the subsystem or pathway that their identifiers have in BiGG, VMH, KEGG or MetaCyc, so a group may be only a fragment of its pathway.
Identifiers like gvg:HMPREF0421_20226 are KEGG genes, often of other species, which seem to stand in for this genome's matching genes.

reaction | equation | compartment | EC | gene rule | PMID
rxn29946_c: Valine--Pyruvate Aminotransferase | Pyruvate + L-Valine <=> L-Alanine + 3-Methyl-2-oxobutanoate | cytosol | 2.6.1.66 | gvg:HMPREF0421_20226 or gvg:HMPREF0421_20798 | -
rxn27667_c: Acetolactate Synthase | Pyruvate + H+ + 2-Oxobutyrate <=> CO2 + 2-Aceto-2-hydroxybutanoate | cytosol | 2.2.1.6 | gvg:HMPREF0421_20896 | -
rxn30334_c: (S)-2-acetolactate pyruvate-lyase (carboxylating) | 2 Pyruvate + H+ => CO2 + (2S)-2-hydroxy-2-methyl-3-oxobutanoate | cytosol | 2.2.1.6, 4.1.3.18 | gvg:HMPREF0421_20896 | -

Genes: gvg:HMPREF0421_20226, gvg:HMPREF0421_20798, gvg:HMPREF0421_20896